Butanoate metabolism in Staphylococcus pettenkoferi FDAARGOS 288
Subsystem of EMBL GEMs Staphylococcus pettenkoferi FDAARGOS 288, a genome-scale metabolic model of Staphylococcus pettenkoferi FDAARGOS 288. It holds 5 reactions and 6 genes.
The model file names no subsystems; reactions are grouped by the subsystem or pathway that their identifiers have in BiGG, VMH, KEGG or MetaCyc, so a group may be only a fragment of its pathway.

- NAD+ + R R 2 3 Butanediol ⇌ H+ + NADH + R Acetoin in the cytosol. R R  butanediol dehydrogenase (EC 1.1.1.4), encoded by WP_002473090.1.
- NADP+ + R Acetoin → H+ + NADPH + Diacetyl in the cytosol. Acetoin dehydrogenase, encoded by WP_002473007.1.
- ATP + Butyrate (n-C4:0) → ADP + Butanoyl phosphate in the cytosol. Butyrate kinase (EC 2.7.2.7), encoded by WP_002472800.1.
- Butanoyl-CoA + Phosphate ⇌ CoA + Butanoyl phosphate in the cytosol. Phosphate butyryltransferase (EC 2.3.1.19), encoded by WP_002472811.1.
- CO2 + H2O ⇌ H+ + Bicarbonate in the cytosol. HCO3 equilibration reaction (EC 4.2.1.1), encoded by sarA [WP_002472551_1] or WP_002472972.1 (can also be spontaneous).